Gut microbiome atlas model msp_1335: Alanine, aspartate and glutamate metabolism
Organism: Anaeromassilibacillus sp. An172 (metagenomic species pangenome msp_1335)
13 reactions.
The model file names no subsystems; reactions are grouped by the subsystem or pathway that their identifiers have in BiGG, VMH, KEGG or MetaCyc, so a group may be only a fragment of its pathway.

1. L-Glutamate:NADP+ oxidoreductase (deaminating) (rxn00184), EC 1.4.1.3, 1.4.1.4
   NADPH + NH3 + 2-Oxoglutarate + H+ => H2O + NADP + L-Glutamate  (cytosol)

2. L-Glutamate:ammonia ligase (ADP-forming) (rxn00187), EC 6.3.1.2
   ATP + NH3 + L-Glutamate => ADP + Phosphate + L-Glutamine + H+  (cytosol)

3. L-Glutamate:NADP+ oxidoreductase (transaminating) (rxn00085), EC 1.4.1.13
   NADPH + 2-Oxoglutarate + L-Glutamine + H+ => NADP + 2 L-Glutamate  (cytosol)

4. L-Aspartate:2-oxoglutarate aminotransferase (rxn00260), EC 2.6.1.1
   2-Oxoglutarate + L-Aspartate <=> L-Glutamate + Oxaloacetate  (cytosol)

5. 4-Aminobutanoate:2-oxoglutarate aminotransferase (rxn01204), EC 2.6.1.19
   2-Oxoglutarate + GABA <=> L-Glutamate + 4-Oxobutanoate  (cytosol)

6. L-Glutamine amidohydrolase (rxn00189), EC 3.5.1.2, 3.5.1.38, 6.3.5.5
   H2O + L-Glutamine => NH3 + L-Glutamate  (cytosol)

7. L-aspartate:L-glutamine amido-ligase (AMP-forming) (rxn00416), EC 6.3.5.4
   H2O + ATP + L-Aspartate + L-Glutamine => PPi + AMP + L-Glutamate + L-Asparagine  (cytosol)

8. L-Glutamine:D-fructose-6-phosphate aminotransferase (hexose (rxn00555), EC 2.6.1.16
   L-Glutamine + D-fructose-6-phosphate => L-Glutamate + D-Glucosamine phosphate  (cytosol)

9. L-Aspartic acid:oxygen oxidoreductase (deaminating) (rxn00262), EC 1.4.3.2, 1.4.3.16
   H2O + O2 + L-Aspartate => NH3 + H2O2 + Oxaloacetate  (cytosol)

10. L-Aspartate:ammonia ligase (AMP-forming) (rxn00340), EC 6.3.1.1
   ATP + NH3 + L-Aspartate => PPi + AMP + L-Asparagine  (cytosol)

11. L-Aspartate racemase (rxn00348), EC 5.1.1.13
   L-Aspartate <=> D-Aspartate  (cytosol)

12. L-Citrulline:L-aspartate ligase (AMP-forming) (rxn01434), EC 6.3.4.5
   ATP + L-Aspartate + Citrulline <=> PPi + AMP + L-Argininosuccinate  (cytosol)

13. N-(L-Argininosuccinate) arginie-lyase (rxn00802), EC 4.3.2.1
   L-Argininosuccinate => L-Arginine + Fumarate  (cytosol)